EMBL GEMs Dysgonomonas mossii DSM 22836: Lysine biosynthesis
Organism: Dysgonomonas mossii DSM 22836
4 reactions and 3 genes.
The model file names no subsystems; reactions are grouped by the subsystem or pathway that their identifiers have in BiGG, VMH, KEGG or MetaCyc, so a group may be only a fragment of its pathway.

reaction | equation | compartment | EC | gene rule | PMID
DHDPRx_r: Dihydrodipicolinate reductase (NADH) reversible | 2,3-Dihydrodipicolinate + H+ + NADH <-> NAD+ + 2,3,4,5-Tetrahydrodipicolinate | cytosol | 1.3.1.26 | dapB | -
THPAT: L-2,3,4,5-tetrahydrodipicolinate N2-acetyltransferase | Acetyl-CoA + H2O + 2,3,4,5-Tetrahydrodipicolinate -> CoA + N-Acetyl-L-2-amino-6-oxopimelate | cytosol | 2.3.1.89 | HMPREF9456_RS10845 | -
ADAPAT: E N-acetyl-L,L-diaminopimelate aminotransferase | L-Glutamate + N-Acetyl-L-2-amino-6-oxopimelate <-> 2-Oxoglutarate + N6-Acetyl-LL-2,6-diaminoheptanedioate | cytosol | 2.6.1.- | HMPREF9456_RS05775 | -
DAPDA: N-acetyl-L,L-diaminopimelate deacetylase | H2O + N6-Acetyl-LL-2,6-diaminoheptanedioate <-> LL-2,6-Diaminoheptanedioate + Acetate | cytosol | 3.5.1.47 | - | -

Genes: HMPREF9456_RS05775, dapB, HMPREF9456_RS10845